Ubiquinone and other terpenoid-quinone biosynthesis in Gordonibacter pamelaeae
Subsystem of 471189.9 (emmamglass/ProbioticsAndWomensHealth), a genome-scale metabolic model of Gordonibacter pamelaeae. It holds 23 reactions and 23 genes.
The model file names no subsystems; reactions are grouped by the subsystem or pathway that their identifiers have in BiGG, VMH, KEGG or MetaCyc, so a group may be only a fragment of its pathway.
Identifiers like tna:CTN_1319 are KEGG genes, often of other species, which seem to stand in for this genome's matching genes.

- L-Tyrosine + 2-Oxoglutarate <=> p-hydroxyphenylpyruvate + L-Glutamate in the cytosol. Tyrosine Transaminase (EC 2.6.1.1, 2.6.1.5, 2.6.1.57), encoded by tna:CTN_1319 or gpa:GPA_25850 or gpa:GPA_31930.
- 2-Methyl-6-phytylquinol => delta-Tocopherol in the cytosol. R07503, encoded by csh:Closa_1049.
- Succinylbenzoyl-CoA + H+ <=> H2O + 1,4-Dihydroxy-2-naphthoyl-CoA in the cytosol. Naphthoate Synthase (EC 4.1.3.36), encoded by gpa:GPA_27200.
- 1,4-Dihydroxy-2-naphthoyl-CoA + H2O => 1-4-Dihydroxy-2-naphthoate + CoA + H+ in the cytosol. 1,4-dihydroxy-2-naphthoyl-CoA hydrolase (EC 3.1.2.28), encoded by gpa:GPA_07290.
- Phytyl diphosphate + 1-4-Dihydroxy-2-naphthoate => Demethylphylloquinone + CO2 + PPi + 2 H+ in the cytosol. rxn04673 (EC 2.5.1.-), encoded by ele:Elen_1594.
- S-Adenosyl-L-methionine + Demethylphylloquinone => Vitamin K1 + S-Adenosyl-homocysteine + H+ in the cytosol. rxn04674 (EC 2.1.1.163), encoded by ele:Elen_2836 or mchi:AN480_12895 or agv:OJF2_52580 or llm:llmg_0753 or scw:TU94_03795.
- 2-Octaprenyl-3-methyl-5-hydroxy-6-methoxy-1,4-benzoquinone + S-Adenosyl-L-methionine <=> Ubiquinone-8 + S-Adenosyl-homocysteine + 3 H+ in the cytosol. R05614 (EC 2.1.1.64), encoded by sus:Acid_7436 or bbt:BBta_7600.
- 2-Octaprenyl-6-hydroxyphenol + S-Adenosyl-L-methionine <=> 2-Octaprenyl-6-methoxyphenol + S-Adenosyl-homocysteine + H+ in the cytosol. S-Adenosyl-L-Methionine:3-(All-Trans-Octaprenyl)Benzene-1,2-Diol 2-O-Methyltransferase (EC 2.1.1.222), encoded by sus:Acid_7436 or bbt:BBta_7600.
- 3-Polyprenylcatechol + S-Adenosyl-L-methionine <=> 2-Polyprenyl-6-methoxyphenol + S-Adenosyl-homocysteine + H+ in the cytosol. S-Adenosyl-L-Methionine:3-Polyprenylcatechol 1-O-Methyltransferase; (EC 2.1.1.-, 2.1.1.222), encoded by sus:Acid_7436 or bbt:BBta_7600.
- 2-Polyprenyl-3-methyl-5-hydroxy-6-methoxy-1,4-benzoquinone + S-Adenosyl-L-methionine <=> S-Adenosyl-homocysteine + Q in the cytosol. R08781 (EC 2.1.1.114, 2.1.1.64), encoded by sus:Acid_7436 or bbt:BBta_7600.
- 2-Polyprenyl-6-methoxy-1,4-benzoquinone + S-Adenosyl-L-methionine <=> 2-Polyprenyl-3-methyl-6-methoxy-1,4-benzoquinone + S-Adenosyl-homocysteine + H+ in the cytosol. R08774 (EC 2.1.1.201), encoded by ele:Elen_2836 or mchi:AN480_12895 or agv:OJF2_52580 or llm:llmg_0753 or scw:TU94_03795.
- S-Adenosyl-L-methionine + 2dmmq7 <=> S-Adenosyl-homocysteine + H+ + mql7 in the cytosol. S-Adenosyl-L-Methione:Demethylmenaquinone Methyltransferase (EC 2.1.1.163), encoded by ele:Elen_2836 or mchi:AN480_12895 or agv:OJF2_52580 or llm:llmg_0753 or scw:TU94_03795.
- Demethylmenaquinol + S-Adenosyl-L-methionine <=> S-Adenosyl-homocysteine + H+ + Menaquinol in the cytosol. S-adenosyl-L-methione:demethylmenaquinol methyltransferase (EC 2.1.1.163), encoded by ele:Elen_2836 or mchi:AN480_12895 or agv:OJF2_52580 or llm:llmg_0753 or scw:TU94_03795.
- NADH + H+ + mql7 <=> NAD + Menaquinol in the cytosol. Nadh:Menaquinone Oxidoreductase (EC 1.6.5.2), encoded by hch:HCH_03407.
- Chorismate => Pyruvate + 4-Hydroxybenzoate in the cytosol. chorismate pyruvate-lyase (4-hydroxybenzoate-forming) (EC 4.1.3.40), encoded by cbac:JI75_04380.
- 4-Hydroxybenzoyl-CoA + H2O => CoA + H+ + 4-Hydroxybenzoate in the cytosol. 4-Hydroxybenzoyl-CoA hydrolase (EC 3.1.2.23), encoded by ceb:B0D95_01235.
- 2-Octaprenyl-6-methoxy-1,4-benzoquinone + S-Adenosyl-L-methionine => 2-Octaprenyl-3-methyl-6-methoxy-1,4-benzoquinone + S-Adenosyl-homocysteine + H+ in the cytosol. rxn03397_c (EC 2.1.1.201), encoded by ele:Elen_2836 or mchi:AN480_12895 or agv:OJF2_52580 or llm:llmg_0753 or scw:TU94_03795.
- S-Adenosyl-L-methionine + 2-Methyl-6-phytylquinol => S-Adenosyl-homocysteine + H+ + 2,3-Dimethyl-5-phytylquinol in the cytosol. R07501 (EC 2.1.1.-, 2.1.1.295), encoded by dml:Dmul_17470.
- 2,3-Dimethyl-5-phytylquinol => gamma-Tocopherol in the cytosol. R07502 (EC 5.5.1.24), encoded by csh:Closa_1049.
- Chorismate <=> Isochorismate in the cytosol. Menf (EC 5.4.4.2, 5.4.99.6), encoded by eyy:EGYY_26930.
- Isochorismate + 2-Oxoglutarate + H+ => CO2 + 2-Succinyl-5-enolpyruvyl-6-hydroxy-3-cyclohexene-1-carboxylate in the cytosol. Sephchc Synthase (EC 2.2.1.9), encoded by eyy:EGYY_26920 or tpi:TREPR_2540.
- 2-Succinyl-5-enolpyruvyl-6-hydroxy-3-cyclohexene-1-carboxylate => SHCHC + Pyruvate in the cytosol. 5-Enolpyruvoyl-6-Hydroxy-2-Succinylcyclohex-3-Ene-1-Carboxylate Pyruvate-Lyase [(1R,6R)-6-Hydroxy-2-Succinylcyclohexa-2,4-Diene-1-Carboxylate-Forming] (EC 4.2.99.20), encoded by eyy:EGYY_26910.
- SHCHC => Succinylbenzoate + H2O in the cytosol. (1R,6R)-6-hydroxy-2-succinylcyclohexa-2,4-diene-1-carboxylate hydrolyase (2-succinylbenzoate-forming) (EC 4.2.1.113), encoded by ele:Elen_2971.

Genes: gpa:GPA_07290, tna:CTN_1319, gpa:GPA_25850, gpa:GPA_31930, csh:Closa_1049, gpa:GPA_27200, sus:Acid_7436, bbt:BBta_7600, cbac:JI75_04380, ceb:B0D95_01235, eyy:EGYY_26910, eyy:EGYY_26920, tpi:TREPR_2540, hch:HCH_03407, ele:Elen_1594, ele:Elen_2836, mchi:AN480_12895, agv:OJF2_52580, llm:llmg_0753, scw:TU94_03795, dml:Dmul_17470, eyy:EGYY_26930, ele:Elen_2971